AGORA2 Enterococcus faecalis DAPTO 512: Phenylalanine metabolism
Organism: Enterococcus faecalis DAPTO 512
13 reactions and 15 genes.

reaction | equation | compartment | EC | gene rule | PMID
DDPA: 3-deoxy-D-arabino-heptulosonate 7-phosphate synthetase | D-Erythrose 4-phosphate + H2O + Phosphoenolpyruvate => 2-Dehydro-3-deoxy-D-arabino-heptonate 7-phosphate + phosphate | cytosol | 4.1.2.15 | unknown genes and HMPREF9492_RS12665 | -
DHQS: 3-dehydroquinate synthase | 2-Dehydro-3-deoxy-D-arabino-heptonate 7-phosphate => 3-Dehydroquinate + phosphate | cytosol | 4.2.3.4 | HMPREF9492_RS12670 or WP_002369401.1 | -
DHQTi: 3-dehydroquinate dehydratase, irreversible | 3-Dehydroquinate => 3-Dehydroshikimate + H2O | cytosol | 4.2.1.10 | HMPREF9492_RS13470 | -
SHK3Dr: shikimate dehydrogenase | 3-Dehydroshikimate + H+ + NADPH <=> NADP+ + Shikimate | cytosol | 1.1.1.25 | HMPREF9492_RS12660 or WP_002369402.1 | -
SHKK: shikimate kinase | ATP + Shikimate => ADP + H+ + Shikimate 5-phosphate | cytosol | 2.7.1.71 | 749489.3.1788_1.peg | -
PSCVT: 3-phosphoshikimate 1-carboxyvinyltransferase | Phosphoenolpyruvate + Shikimate 5-phosphate <=> 5-O-(1-Carboxyvinyl)-3-phosphoshikimate + phosphate | cytosol | 2.5.1.19 | 749489.3.1787.peg | -
CHORS: chorismate synthase | 5-O-(1-Carboxyvinyl)-3-phosphoshikimate => chorismate + phosphate | cytosol | 4.2.3.5 | 749489.3.1785.peg | -
CHORM: chorismate mutase | chorismate => Prephenate | cytosol | 5.4.99.5 | 749489.3.2738_10.peg | -
LARGNAT: L-arogenate:2-oxoglutarate aminotransferase | L-Arogenate + Oxaloacetate <=> L-aspartate + Prephenate | cytosol | 2.6.1.57 | 749489.3.1285_21.peg or 749489.3.2821_21.peg or 749489.3.467_21.peg | -
PPNDH: prephenate dehydratase | H+ + Prephenate => CO2 + H2O + keto-phenylpyruvate | cytosol | 4.2.1.51 | 749489.3.1789_13.peg | -
PHETA1: Phenylalanine Transaminase | 2-Oxoglutarate + L-phenylalanine <=> L-glutamate + keto-phenylpyruvate | cytosol | 2.6.1.1, 2.6.1.42, 2.6.1.5, 2.6.1.57, 2.6.1.58, 2.6.1.9 | 749489.3.1285_21.peg or 749489.3.2821_21.peg or 749489.3.467_21.peg | -
PHPDC: Phenylpyruvate decarboxylase | H+ + keto-phenylpyruvate => CO2 + phenylacetaldehyde | cytosol | - | WP_002368266.1 | -
PADCL: phenylacrylic acid decarboxylase | trans-4-coumarate + H+ <=> 4-Vinylphenol + CO2 | cytosol | - | WP_002368266.1 | -

Genes: 749489.3.2738_10.peg, 749489.3.1785.peg, HMPREF9492_RS12665, HMPREF9492_RS12670, WP_002369401.1, HMPREF9492_RS13470, 749489.3.1285_21.peg, 749489.3.2821_21.peg, 749489.3.467_21.peg, WP_002368266.1, 749489.3.1789_13.peg, 749489.3.1787.peg, HMPREF9492_RS12660, WP_002369402.1, 749489.3.1788_1.peg